De Novo Triacylglycerol Biosynthesis TG(18:3(9Z,12Z,15Z)/18:4(6Z,9Z,12Z,15Z)/20:2(11Z,14Z)) (SMP0067095, PW068105)

Organism: Mus musculus
Category: Metabolite Pathway / Metabolic

Summary:
A triglyceride (TG, triacylglycerol, TAG, or triacylglyceride) is an ester derived from glycerol and three fatty acids. Triglycerides are the main constituents of body fat in humans and other animals, as well as vegetable fat. They are also present in the blood to enable the bidirectional transference of adipose fat and blood glucose from the liver, and are a major component of human skin oils (Wikipedia). De novo biosynthesis of triglycerides is also known as the phosphatidic acid pathway, and it is mainly associated with the liver and adipose tissue. All membrane-localized enzymes are coloured dark green in the image. First, dihydroxyacetone phosphate (or glycerone phosphate) from glycolysis is used by the cytosolic enzyme glycerol-3-phosphate dehydrogenase [NAD(+)] to synthesize sn-glycerol 3-phosphate. Second, the mitochondrial outer membrane enzyme glycerol-3-phosphate acyltransferase esterifies an acyl-group to the sn-1 position of sn-glycerol 3-phosphate to form 1-acyl-sn-glycerol 3-phosphate (lysophosphatidic acid or LPA). The next three steps are localized to the endoplasmic reticulum membrane. The enzyme 1-acyl-sn-glycerol-3-phosphate acyltransferase converts LPA into phosphatidic acid (1,2-diacyl-sn-glycerol 3-phosphate) by esterifying an acyl-group to the sn-2 position of the glycerol backbone. Next, magnesium-dependent phosphatidate phosphatase catalyzes the conversion of phosphatidic acid into diacylglycerol. Last, the enzyme diacylglycerol O-acyltransferase synthesizes triacylglycerol from diacylglycerol and a fatty acyl-CoA.

Proteins:
Diacylglycerol O-acyltransferase 1 (Dgat1, Q9Z2A7); Glycerol-3-phosphate acyltransferase 1, mitochondrial (Gpam, Q61586); Phosphatidate phosphatase LPIN1 (Lpin1, Q91ZP3); 1-acyl-sn-glycerol-3-phosphate acyltransferase beta (Agpat2, Q8K3K7); Glycerol-3-phosphate dehydrogenase [NAD(+)], cytoplasmic (Gpd1, P13707)

Metabolites:
Coenzyme A; DG(18:3(9Z,12Z,15Z)/18:4(6Z,9Z,12Z,15Z)/0:0); Dihydroxyacetone phosphate; Eicosadienoyl-CoA; Glycerol 3-phosphate; Hydrogen Ion; LPA(18:3(9Z,12Z,15Z)/0:0); NAD; NADH; PA(18:3(9Z,12Z,15Z)/18:4(6Z,9Z,12Z,15Z)); Phosphate; Stearidonoyl-CoA; TG(18:3(9Z,12Z,15Z)/18:4(6Z,9Z,12Z,15Z)/20:2(11Z,14Z)); Water; alpha-Linolenoyl-CoA

Reactions and transport:
1. NADH + Dihydroxyacetone phosphate + Hydrogen Ion => NAD + Glycerol 3-phosphate; catalyst: Glycerol-3-phosphate dehydrogenase [NAD(+)], cytoplasmic (Gpd1)
2. alpha-Linolenoyl-CoA + Glycerol 3-phosphate => Coenzyme A + LPA(18:3(9Z,12Z,15Z)/0:0); catalyst: Glycerol-3-phosphate acyltransferase 1, mitochondrial (Gpam)
3. Transport: LPA(18:3(9Z,12Z,15Z)/0:0) [Mitochondrial Outer Membrane] => LPA(18:3(9Z,12Z,15Z)/0:0) [Endoplasmic Reticulum Membrane]
4. LPA(18:3(9Z,12Z,15Z)/0:0) + Stearidonoyl-CoA => Coenzyme A + PA(18:3(9Z,12Z,15Z)/18:4(6Z,9Z,12Z,15Z)); catalyst: 1-acyl-sn-glycerol-3-phosphate acyltransferase beta (Agpat2)
5. Water + PA(18:3(9Z,12Z,15Z)/18:4(6Z,9Z,12Z,15Z)) => DG(18:3(9Z,12Z,15Z)/18:4(6Z,9Z,12Z,15Z)/0:0) + Phosphate; catalyst: Phosphatidate phosphatase LPIN1 (Lpin1)
6. DG(18:3(9Z,12Z,15Z)/18:4(6Z,9Z,12Z,15Z)/0:0) + Eicosadienoyl-CoA => Coenzyme A + TG(18:3(9Z,12Z,15Z)/18:4(6Z,9Z,12Z,15Z)/20:2(11Z,14Z)); catalyst: Diacylglycerol O-acyltransferase 1 (Dgat1)

Linked pathways:
Glycolysis via Dihydroxyacetone phosphate

References:
PMID 8944226, PMID 3027100, PMID 3755721, PMID 3015943, PMID 11792863, PMID 11138012, PMID 16141072